Symbiobacterium thermophilum IAM 14863 (ModelSEED/ProjectNotebooks), a genome-scale metabolic model of Symbiobacterium thermophilum IAM 14863: subsystems with one or two reactions
The model file names no subsystems; reactions are grouped by the subsystem or pathway that their identifiers have in BiGG, VMH, KEGG or MetaCyc, so a group may be only a fragment of its pathway.

Lipoic acid metabolism
1. ATP:lipoate adenylyltransferase (rxn07584), EC 2.7.7.63
   Lipoate + ATP + H+ <=> PPi + Lipoyl-AMP  (cytosol)
   Genes: peg_1851 or peg_536

Biotin metabolism
1. Biotin:CoA ligase (AMP-forming) (rxn00792), EC 6.2.1.11, 6.3.4.10, 6.3.4.11
   PPi + Biotinyl-5-AMP => ATP + H+ + BIOT  (cytosol)
   Genes: peg_1344

L-lysine biosynthesis I
1. L-Aspartate-4-semialdehyde hydro-lyase (adding pyruvate and (rxn01644), EC 4.2.1.52
   Pyruvate + L-Aspartate4-semialdehyde => Dihydrodipicolinate + H+ + 2 H2O  (cytosol)
   Genes: peg_327 or peg_1490

enterobacterial common antigen biosynthesis
1. UDP-N-acetylglucosamine:undecaprenylphosphate N-acetylglucosamine -1-phosphate transferase (rxn08040), EC 2.7.8.33
   UDP-N-acetylglucosamine + Undecaprenylphosphate <=> UMP + Undecaprenyl diphospho N-acetyl-glucosamine  (cytosol)
   Genes: peg_78

Fructose and mannose metabolism
1. D-Fructose 1-phosphate D-glyceraldehyde-3-phosphate-lyase (rxn01870), EC 4.1.2.13
   D-fructose-1-phosphate <=> D-Glyceraldehyde + Glycerone-phosphate  (cytosol)
   Genes: peg_2571
2. D-Mannose 6-phosphate 1,6-phosphomutase (rxn01329), EC 5.4.2.8
   D-mannose-6-phosphate <=> D-Mannose1-phosphate  (cytosol)
   Genes: peg_1075 or peg_2613

Carbon fixation in photosynthetic organisms
1. D-Fructose 6-phosphate:D-glyceraldehyde-3-phosphate glycolaldehyde (rxn00785), EC 2.2.1.1
   D-fructose-6-phosphate + Glyceraldehyde3-phosphate <=> D-Xylulose5-phosphate + D-Erythrose4-phosphate  (cytosol)
   Genes: peg_2048 or peg_2218 or peg_2219
2. Sedoheptulose 1,7-bisphosphate D-glyceraldehyde-3-phosphate-lyase (rxn01334), EC 4.1.2.-, 4.1.2.13
   Sedoheptulose 1,7-bisphosphate <=> Glycerone-phosphate + D-Erythrose4-phosphate  (cytosol)
   Genes: peg_2571

Tropane, piperidine and pyridine alkaloid biosynthesis
1. 2-Aminoadipate 6-semialdehyde (rxn01664), EC 1.4.1.18
   2-Aminoadipate 6-semialdehyde => delta1-Piperideine-6-L-carboxylate + H+ + H2O  (cytosol)
   Genes: none (spontaneous)

rubber biosynthesis
1. Farnesyl diphosphate:Isopentenyl diphosphate farnesyl transferase (rxn03843), EC 2.5.1.-
   Farnesyldiphosphate + Isopentenyldiphosphate => PPi + trans,trans,cis-Geranylgeranyl diphosphate  (cytosol)
   Genes: peg_1437

Synthesis and degradation of ketone bodies
1. (R)-3-Hydroxybutanoate:NAD+ oxidoreductase (rxn00992), EC 1.1.1.30
   (R)-3-Hydroxybutanoate + NAD <=> NADH + Acetoacetate + H+  (cytosol)
   Genes: peg_2212

Phenylalanine metabolism
1. (S)-3-hydroxyacyl-CoA:NAD+ oxidoreductase (rxn04750), EC 1.1.1.157, 1.1.1.35
   (3S)-3-Hydroxyadipyl-CoA + NAD <=> 3-Oxoadipyl-CoA + NADH + H+  (cytosol)
   Genes: peg_211 or peg_2885
2. L-Phenylalanine:2-oxoglutarate aminotransferase (rxn00493), EC 2.6.1.1, 2.6.1.5, 2.6.1.57
   L-Phenylalanine + 2-Oxoglutarate <=> Phenylpyruvate + L-Glutamate  (cytosol)
   Genes: peg_2706

Riboflavin metabolism
1. ATP:riboflavin 5'-phosphotransferase (rxn00392), EC 2.7.1.26
   Riboflavin + ATP <=> ADP + FMN  (cytosol)
   Genes: peg_1467
2. ATP:FMN adenylyltransferase (rxn00122), EC 2.7.7.2
   FMN + ATP => PPi + FAD  (cytosol)
   Genes: peg_1467

molybdenum cofactor biosynthesis
1. molybdate transport via ABC system (rxn05619), EC 3.6.3.29, 3.A.1.8.-
   ATP [cytosol] + H2O [cytosol] + Molybdate [extracellular space] => ADP [cytosol] + Phosphate [cytosol] + Molybdate [cytosol] + H+ [cytosol]
   Genes: peg_955 and peg_956

Glutathione metabolism
1. glutathione hydralase (periplasmic) (rxn00350), EC 2.3.2.2, 3.4.19.13
   H2O + GSH <=> L-Glutamate + Cys-Gly  (cytosol)
   Genes: peg_3037
2. membrane alanyl aminopeptidase (rxn00650), EC 3.4.11.1, 3.4.11.2, 3.4.11.23
   H2O + Cys-Gly <=> Glycine + L-Cysteine  (cytosol)
   Genes: peg_2465 or peg_1711 or peg_1799

poly(ribitol phosphate) wall teichoic acid biosynthesis I (B. subtilis)
1. UDP-N-acetyl-D-mannosamine:N-acetyl-beta-D- (rxn03852), EC 2.4.1.187
   Undecaprenyl diphospho N-acetyl-glucosamine + UDP-N-acetyl-D-mannosamine <=> UDP + N-Acetyl-beta-D-mannosaminyl-1,4-N-acetyl-D- glucosaminyldiphosphoundecaprenol  (cytosol)
   Genes: INITIAL

beta-Alanine metabolism
1. L-Aspartate 1-carboxy-lyase (rxn00346), EC 4.1.1.11, 4.1.1.15
   L-Aspartate + H+ => CO2 + beta-Alanine  (cytosol)
   Genes: GAP
2. (R)-Pantoate:beta-alanine ligase (AMP-forming) (rxn01791), EC 6.3.2.1
   ATP + Pantoate + beta-Alanine => PPi + PAN + AMP  (cytosol)
   Genes: GAP

Cyanoamino acid metabolism
1. (5-Glutamyl)-peptide:amino-acid 5-glutamyltransferase (rxn02791), EC 2.3.2.2
   L-3-Cyanoalanine + L-Glutamate <=> gamma-Glutamyl-beta-cyanoalanine + H2O  (cytosol)
   Genes: peg_3037

Galactose metabolism
1. ATP:D-tagatose-6-phosphate 1-phosphotransferase (rxn02314), EC 2.7.1.11, 2.7.1.144, 2.7.1.56
   D-Tagatose 6-phosphate + ATP <=> ADP + D-Tagatose 1,6-biphosphate  (cytosol)
   Genes: peg_801
2. UDPglucose 4-epimerase (rxn00214), EC 5.1.3.2
   UDP-glucose <=> UDP-galactose  (cytosol)
   Genes: peg_2694 or peg_1315

Benzoate degradation
1. (S)-3-Hydroxybutanoyl-CoA:NADP+ oxidoreductase (rxn01452), EC 1.1.1.157
   (S)-3-Hydroxybutyryl-CoA + NADP <=> Acetoacetyl-CoA + NADPH + H+  (cytosol)
   Genes: peg_2474 or peg_211 or peg_2786
2. 4-Carboxymethylbut-3-en-4-olide enol-lactonohydrolase (rxn02144), EC 3.1.1.24
   3-oxoadipate-enol-lactone + H2O => 3-Oxoadipate + H+  (cytosol)
   Genes: peg_2723

aerobic respiration I (cytochrome c)
1. NADH dehydrogenase (ubiquinone-8 ) (rxn08975), EC 1.6.5.2, 1.6.5.3, 1.6.5.9
   NADH + Ubiquinone-8 + H+ => Ubiquinol-8 + NAD  (cytosol)
   Genes: peg_924
2. succinate dehydrogenase (irreversible) (rxn09272), EC 1.3.5.1, 1.3.99.1
   Succinate + Ubiquinone-8 <=> Fumarate + Ubiquinol-8  (cytosol)
   Genes: peg_3047 or peg_3045 or peg_2530 or peg_3046 or peg_2529 or peg_2528 or peg_2527

ophiobolin F biosynthesis
1. GGTT (rxn05287), EC 2.5.1.81
   Geranylgeranyl diphosphate + Isopentenyldiphosphate => PPi + pendp  (cytosol)
   Genes: peg_867 or peg_1779

glycerol-3-phosphate to cytochrome bo oxidase electron transfer
1. glycerol-3-phosphate dehydrogenase (ubiquinone-8) (rxn08556), EC 1.1.5.3, 1.1.99.5
   Ubiquinone-8 + Glycerol-3-phosphate => Glycerone-phosphate + Ubiquinol-8  (cytosol)
   Genes: peg_1916 or peg_1915 or peg_407 or peg_1914
2. glycerol-3-phosphate dehydrogenase (demethylmenaquinone-8) (rxn08558), EC 1.1.5.3, 1.1.99.5
   Glycerol-3-phosphate + 2-Demethylmenaquinone 8 => Glycerone-phosphate + 2-Demethylmenaquinol 8  (cytosol)
   Genes: peg_1916 or peg_1915 or peg_407 or peg_1914

superpathway of histidine, purine, and pyrimidine biosynthesis
1. dihydoorotic acid dehydrogenase (quinone8) (rxn08335), EC 1.3.3.1, 1.3.5.2
   Ubiquinone-8 + S-Dihydroorotate => Ubiquinol-8 + Orotate  (cytosol)
   Genes: peg_1213 and peg_1212

superpathway of chorismate metabolism
1. 1,4-dihydroxy-2-naphthoate octaprenyltransferase (rxn08333), EC 2.5.1.74
   1-4-Dihydroxy-2-naphthoate + H+ + Farnesylfarnesylgeraniol => PPi + 2-Demethylmenaquinol 8 + CO2  (cytosol)
   Genes: peg_1027
2. GTP 7,8-8,9-dihydrolase (rxn00299), EC 3.5.4.16
   GTP + H2O => Formate + 7,8-Dihydroneopterin 3'-triphosphate + H+  (cytosol)
   Genes: peg_949

Starch and sucrose metabolism
1. Maltose-6'-phosphate 6-phosphoglucohydrolase (rxn00607), EC 3.2.1.122
   maltose-6-phosphate + H2O <=> D-glucose-6-phosphate + D-Glucose  (cytosol)
   Genes: peg_2346

Sulfur metabolism
1. adenosine 3',5'-bisphosphate,sulfite:oxidized-thioredoxin oxidoreductase (rxn05239), EC 1.8.4.8
   trdrd + 3-phosphoadenylylsulfate => trdox + Sulfite + Adenosine 3-5-bisphosphate  (cytosol)
   Genes: peg_1096

pyruvate fermentation to hexanol (engineered)
1. acyl-CoA dehydrogenase (hexanoyl-CoA) (rxn10010), EC 1.3.1.44
   (2E)-Hexenoyl-CoA + NADH + H+ => NAD + Hexanoyl-CoA  (cytosol)
   Genes: peg_2883

Pentose and glucuronate interconversions
1. UTP:alpha-D-glucose-1-phosphate uridylyltransferase (rxn00213), EC 2.7.7.9
   Glucose-1-phosphate + UTP <=> UDP-glucose + PPi  (cytosol)
   Genes: GAP
2. UDPglucose:NAD+ oxidoreductase (rxn00211), EC 1.1.1.22
   UDP-glucose + 2 NAD + H2O <=> UDPglucuronate + 2 NADH + 3 H+  (cytosol)
   Genes: peg_751

superoxide radicals degradation
1. Superoxide:superoxide oxidoreductase (rxn00206), EC 1.15.1.1
   2 O2- => O2 + H2O2  (cytosol)
   Genes: peg_1004 or peg_202

long-chain fatty acid activation
1. fatty-acid--CoA ligase (octadecanoate) (rxn09449), EC 6.2.1.3
   ocdca + CoA + ATP + H+ => PPi + strcoa + AMP  (cytosol)
   Genes: peg_590 or peg_2889 or peg_764
2. fatty-acid--CoA ligase (tetradecanoate) (rxn05736), EC 6.2.1.3
   CoA + Myristic acid + ATP + H+ => PPi + Myristoyl-CoA + AMP  (cytosol)
   Genes: peg_590 or peg_2889 or peg_764

superpathway of phospholipid biosynthesis I (bacteria)
1. stearoyl-glycerol-3-phosphate O-acyltransferase (rxn10204), EC 2.3.1.15
   strcoa + Glycerol-3-phosphate => CoA + 1-octadecanoyl-sn-glycerol 3-phosphate  (cytosol)
   Genes: peg_1618 and peg_1388

arsenic detoxification (mammals)
1. arsenite transporter via uniport (rxn05507)
   Arsenite [cytosol] <=> Arsenite [extracellular space]
   Genes: peg_857

Carbon fixation pathways in prokaryotes
1. Succinate:(acceptor) oxidoreductase (rxn00288), EC 1.3.99.1
   FAD + Succinate <=> FADH2 + Fumarate  (cytosol)
   Genes: peg_3047 or peg_3045 or peg_2530 or peg_3046 or peg_2529 or peg_2528 or peg_2527

Tryptophan metabolism
1. L-Tryotophan indole-lyase (deaminating) (rxn00473), EC 4.1.99.1
   L-Tryptophan + H2O => NH3 + Pyruvate + indol  (cytosol)
   Genes: peg_421 or peg_419 or peg_2717

Taurine and hypotaurine metabolism
1. ATP:acetate phosphotransferase (rxn00225), EC 2.7.2.1, 2.7.2.15
   Acetate + ATP + H+ <=> ADP + Acetylphosphate  (cytosol)
   Genes: peg_2475

sedoheptulose bisphosphate bypass
1. ATP:Sedoheptulose 7-phosphate 1-phosphotransferase (rxn01343), EC 2.7.1.11
   ATP + Sedoheptulose7-phosphate <=> ADP + Sedoheptulose 1,7-bisphosphate  (cytosol)
   Genes: peg_801

ATP biosynthesis
1. ATP synthase (four protons for one ATP) (rxn10042), EC 3.6.3.14, 7.1.2.2
   ADP [cytosol] + Phosphate [cytosol] + 4 H+ [extracellular space] <=> ATP [cytosol] + 3 H+ [cytosol] + H2O [cytosol]
   Genes: peg_89 and peg_88 and peg_85 and peg_84 and peg_87 and peg_86 and peg_80 and peg_83 and peg_82

(aminomethyl)phosphonate degradation
1. Pyrophosphate phosphohydrolase (rxn00001), EC 3.6.1.1
   PPi + H2O => 2 Phosphate + 2 H+  (cytosol)
   Genes: peg_3012 or peg_318

aminopropanol phosphate biosynthesis II
1. L-2-amino-3-oxobutanoate decarboxylation (spontaneous) (rxn02666)
   L-2-Amino-acetoacetate + H+ => CO2 + Aminoacetone  (cytosol)
   Genes: none (spontaneous)

Inositol phosphate metabolism
1. 5-Dehydro-2-deoxy-D-glyconate-6-phosphate (rxn01176), EC 4.1.2.29
   DKHP <=> 3-Oxopropanoate + Glycerone-phosphate  (cytosol)
   Genes: peg_1198